AGORA2 Escherichia coli KTE97: Exchange/demand reaction
Organism: Escherichia coli KTE97
571 reactions and 112 genes.

- ATP + H2O → ADP + H+ + phosphate in the cytosol. Demand for ATP, Cytosolic, no gene assigned.
- → DNA replication in the cytosol. DNA replication, encoded by (WP_000059111.1 or WI1_RS04585) and WI1_RS04070 and unknown gene and (WP_001281253.1 or WI1_RS11850) and unknown gene and WI1_RS17655 and unknown genes and (WP_001304419.1 or WI1_RS16660) and WI1_RS08110 and WI1_RS20500 and unknown gene and WI1_RS08195 and (WP_000783645.1 or WI1_RS07920 or WP_000918811.1) and WI1_RS04590 and WI1_RS19705 and unknown gene and WI1_RS03190 and WI1_RS02455 and (WP_001298010.1 or WI1_RS04600) and unknown gene and WI1_RS21710 and WI1_RS11045.
- → Protein biosynthesis in the cytosol. Protein biosynthesis, encoded by WI1_RS12420 and WI1_RS02920 and (WP_000004425.1 or WI1_RS06805) and WI1_RS10620 and WI1_RS01420 and unknown gene and WI1_RS15100 and WI1_RS07090 and WI1_RS06770 and WI1_RS10215 and WI1_RS01695 and WI1_RS02910 and WI1_RS05395 and WI1_RS09945 and WI1_RS00645 and unknown gene and WI1_RS14705 and (WI1_RS03185 or WI1_RS21345) and WI1_RS19695 and WI1_RS20240 and WI1_RS18395 and WI1_RS04580 and unknown gene and WI1_RS06525 and WI1_RS13720 and WI1_RS14690 and WI1_RS06645 and WI1_RS06655 and WI1_RS01710 and WI1_RS05400 and WI1_RS06715 and WI1_RS06755 and WI1_RS14695 and WI1_RS06660 and WI1_RS06680 and (WI1_RS08980 or WI1_RS02065) and WI1_RS21785 and WI1_RS06750 and WI1_RS06725 and WI1_RS06530 and WI1_RS06760 and unknown gene and WI1_RS06720 and WI1_RS06670 and WI1_RS06700 and WI1_RS06695 and WI1_RS06690 and WI1_RS11105 and WI1_RS07280 and WI1_RS07095 and WI1_RS07925 and WI1_RS06665 and WI1_RS06650 and WI1_RS04985 and WI1_RS07275 and WI1_RS06640 and WI1_RS14700 and (WI1_RS21350 or WI1_RS06745) and WI1_RS06710 and WI1_RS06340 and WI1_RS06675 and WI1_RS00635 and WI1_RS14710 and WI1_RS10200 and WI1_RS02915 and WI1_RS06735 and WI1_RS06705 and WI1_RS06730 and WI1_RS07380 and WI1_RS01700 and WI1_RS06685 and WI1_RS17705 and WI1_RS06635 and WI1_RS21690 and WI1_RS13670 and WI1_RS18560 and WI1_RS04980.
- → RNA transcription in the cytosol. RNA transcription, encoded by WI1_RS02905 and (WI1_RS07915 or WP_000437380.1) and WI1_RS06765 and WI1_RS11415 and WI1_RS07970 and WI1_RS10210 and (WP_000239730.1 or WI1_RS04575) and (WP_001031057.1 or WI1_RS07360) and WI1_RS02900 and unknown genes and WI1_RS10385.
Boundary reactions, cytosol, leaves the system: 4-Hydroxy-benzyl alcohol; 5-deoxyribose; 5-Methylthio-D-ribose; S-Adenosyl-4-methylthio-2-oxobutanoate; glycolaldehyde; Hydroquinone; Sodium; Biotin; 5-Deoxyadenosine; glycine betaine; KDO(2)-lipid IV(A) with laurate; [ThiS protein].
Boundary reactions, cytosol, both ways: 4,5-dihydroxy-2,3-pentanedione; Produced biomass; 5,6-Dimethylbenzimidazole; Sulfur; Thiocarboxy-[ThiS protein].
Boundary reactions, extracellular space, both ways: 1,5-Diaminopentane; 1-hydroxy S-ibuprofen; 1-hydroxy S-ibuprofen-glucuronide; 1-OH-midazolam-glucuronide; 1-OH-midazolam; 2-Dehydro-3-deoxy-D-gluconate; 2-Demethylmenaquinone 8; 2-hydroxy-atorvastatin-acid / ortho-hydroxy-atorvastatin acid; 2-hydroxy-atorvastatin-acyl-glucuronide; 2-hydroxy-atorvastatin-lactone / ortho-hydroxy-atorvastatin lactone; 2-hydroxy-atorvastatin-lactone-glucuronide; 2-hydroxy-S-ibuprofen; 2-hydroxy S-ibuprofen-glucuronide; 2-Hydroxyphenylacetate; 2-Oxobutanoate; 2-Hydroxycarbamazepine; 2-Hydroxy Carbamazepine Glucuronide; 2-Hydroxymetronidazole; 2-Hydroxymetronidazole Glucuronide; 3-hydroxy S-ibuprofen; 3-hydroxy S-ibuprofen-glucuronide; 3-methoxy-acetaminophen; 3-Hydroxycarbamazepine; 3-Hydroxy Carbamazepine Glucuronide; 3-Hydroxydesloratadine; 3-Hydroxydesloratadine Glucuronide; 3-Hydroxy N-Desethylamiodarone (3-Hydroxy_MDEA) (M8); 3-Hydroxy N-Desethylamiodarone Glucuronide (3-Hydroxy_MDEA_Glc) (M15); 3-Hydroxymorphinan; 3-Hydroxymorphinan O-Glucuronide; 4-Aminobutanoate; 4-Aminobenzoate; 4-Dehydroxytempol; 4-Dehydroxytempol 1-O-Glucuronide; 4-OH-midazolam-glucuronide; 4-Hydroxydiclofenac; 4-Hydroxydiclofenac Glucuronide; 4-Hydroxybenzyl Ketoprofen; 4-Hydroxybenzyl Ketoprofen Glucuronide; 4-Hydroxy Levamisole (M1); 4-Hydroxy Levamisole Glucuronide; 4-Hydroxymethamphetamine; 4-Hydroxymethamphetamine Glucuronide; 4-Hydroxypropanolol; 4-Hydroxypropranolol Glucuronide; 4-Hydroxytriazolam; 4-Hydroxy Triazolam Glucuronide; 4-Hydroxyvoriconazole; 4-Hydroxyvoriconazole Glucuronide; 4-OH-midazolam; 5-Aminosalicylic Acid (Mesalamine); 5-Fluorouracil; 5-Methyltetrahydrofolate; 5-Hydroxy-Sulfapyridine; 5-Hydroxy-Sulfapyridine-O-Glucuronide; 5-hydroxy-fluvastatin; 5-hydroxy-fluvastatin-glucuronide; 6-beta-OH-gliclazide; 6-beta-OH-gliclazide-glucuronide; 6-hydroxy-fluvastatin; 6-hydroxy-fluvastatin-glucuronide; 7-beta-OH-gliclazide; 7-beta-OH-gliclazide-glucuronide; 7-Dehydrochenodeoxycholate; 3alpha,12alpha-Dihydroxy-7-oxo-5beta-cholanate; 7-hydroxy-Efavirenz; 7-hydroxy-Efavirenz Glucuronide; 8,14-Dihydroxyefavirenz; 8,14-Dihydroxyefavirenz Glucuronide; 8-hydroxy-Efavirenz; 8-hydroxy-Efavirenz Glucuronide; chenodeoxycholate; L-cysteate(1-); N-Hydroxylated Phenacetin; N-Hydroxylated Phenacetin Glucuronide; R-6-Hydroxywarfarin; R-6-Hydroxywarfarin Glucuronate; R-7-Hydroxywarfarin; R-7-Hydroxy Warfarin Glucuronate; R-8-Hydroxywarfarin; R-8-Hydroxywarfarin Glucuronate; S-4-Hydroxywarfarin; S-4-Hydroxywarfarin Glucuronate; S-6-Hydroxywarfarin; S-6-Hydroxywarfarin Glucuronate; Acetate; N-Acetyl-5-Aminosalicylic Acid; Acetyl 4-Aminobenzoylglycine; Acetyl 4-Aminobenzoylglycine Glucuronide; Acetoacetate; Acetaldehyde; N-acetyl-D-glucosamine; N-Acetylisoniazid; acetaminophen/ paracetamol; Acetaminophen Glucuronide; Acetaminophen glucuronide; Adenosine; Adenosylcobalamin; 2-Oxoglutarate; D-alanine; L-alanine; L-alanyl-L-aspartate; L-alanyl-L-glutamine; L-alanyl-L-glutamate; L-alanylglycine; L-alanyl-L-histidine; L-alanyl-L-leucine; L-alanyl-L-threonine; Allantoin; 4-Hydroxyalprazolam; 4-Hydroxyalprazolam Glucuronide; Alpha-Hydroxyalprazolam; Alpha-Hydroxyalprazolam Glucuronide; Desmethylalfentanil (AM14); Desmethylalfentanil Glucuronide (AM14 Glucuronide); AM1c (cyclosporine); AM1c-glucuronide (cyclosporine); N-(4-Hydroxyphenyl)Propanamide (AM5); N-(4-Hydroxyphenyl)Propanamide Glucuronide (AM5 Glucuronide); Desmethylnoralfentanil (AM6); Desmethylnoralfentanil Glucuronide (AM6 Glucuronide); Amiodarone; Carboxylamiodarone (M12); Carboxylamiodarone Glucuronide (M19); Amiodarone Glucuronide (M16); 4-Aminobenzoylglycine; 4-Aminobenzoylglycine Glucuronide; Oxidation Product Of M3 M6; Amantadine M6 Glucuronide; L-arabinose; Arbutin; L-arginine; L-asparagine; L-aspartate; atorvastatin-acid; atorvastatin-acyl-glucuronide / G2; atorvastatin-ether-glucuronide -G1; atorvastatin-lactone; atorvastatin-lactone-ether-glucuronide / G3; (Bis-(P-Hydroxyphenyl)-Pyridyl-2-Methane; Bis-(P-Hydroxy-Phenyl)-Pyridyl-2-Methane Glucuronide; BILR 355; BILR M10; BILR M12; BILR M14; BILR M15; BILR M16; BILR M7; Bosentan; Bosentan Glucuronide.
Boundary reactions, extracellular space, both ways: Biotin; Butyrate; butanesulfonate; benzoate; Benzoic Acid Glucuronide; Benzamide; calcium(2+); S-carboxy ibuprofen; S-carboxy ibuprofen glucuronide; Cob(I)alamin; Cob(II)alamin; Carbamazepine; Carbamazepine Glucuronide; Cadmium; CD6168; CD6168 Glucuronide; cellobiose; L-cysteinylglycine; Chloramphenicol; Chloramphenicol 3-Glucuronide; Choline; Cholate; Citrate; Chloride; Celecoxib; Carboxycelecoxib; Carboxycelecoxib Glucuronide; Celecoxib Glucuronide; Clopidogrel Carboxylic Acid; Clopidogrel Acyl-Beta-D-Glucuronide; Carbon dioxide; Co2+; L-Carnitine; cerivastatin-M1; cerivastatin-M23; cytosine; crotonobetaine; Cu2+; cerivastatin-M1-glucuronide; cerivastatin-M23-glucuronide; Cytidine; Deaminated Amiodarone (M5); Deaminated Amiodarone Glucuronide (M14); 2-deoxyadenosine; Diclofenac; Diclofenac Acyl Glucuronide; deoxycholic acid; Deoxycytidine; Di-N-Desethylamiodarone (DDEA); Di-N-Desethylamiodarone Glucuronide Conjugate (DDEA_Glc); Desmethylastemizole; Desmethylastemozole Glucuronide; Gemcitabine; 2,2-Difluorodeoxyuridine; glycochenodeoxycholate; Deoxyguanosine; 5,6-Dihydro-5-fluorouracil; Digoxin; Digoxin 16-Glucuronide; Deoxyinosine; Deleobuvir; Deleobuvir Glucuronide; Dimethylamine; Dimethyl sulfide; Dimethyl sulfoxide; 5-O-Desmethyl Donepezil; 6-O-Desmethyldonepezil; Donepezil Metabolite M11; Donepezil Metabolite M12; Donepezil Metabolite M13; Donepezil Metabolite M14; Donepezil Metabolite M9; Etravarine Dihydroxylated (M4, M5, M6); Etravarine Dihydroxylated Glucuronide; Dihydroxyvoriconazole; Dihydroxyvoriconazole Glucuronide; 2-deoxy-D-ribose; Deoxyuridine; Dextrorphan; Dextrorphan O-Glucuronide; Efavirenz; Efavirenz Glucuronide; Eltrombopag; Eltrombopag Glucuronide (M2); Eltrombopag M3 (Glucuronide Conjugate); Eltrombopag M4 (Glucuronide Conjugate); Estradiol c; 17beta-estradiol 3-glucosiduronic acid; Estriol c; 16-Glucuronide-estriol; Estrone cytosol; estrone 3-glucosiduronic acid; Ethanolamine; ethanesulfonate; Ethanol; Ezetimibe; Ezetimibe Glucuronide; formaldehyde; 5-Fluorocytosine; Fe2+; Fe3+; Ferrichrome; Folate; Formate; D-Fructose; D-Fructuronate; L-Fucose 1-phosphate; Fumarate; fluvastatin; fluvstatin-glucuronide; des-isopropyl-dihydro-fluvastatin-tetranor; des-isopropyl-dihydro-fluvastatin-tetranor-glucuronide; D-Glucose 6-phosphate; D-Galactose; D-Galactarate; D-Galactonate; galactitol; D-Galacturonate; D-Glucosamine; gamma-butyrobetaine; glycocholate; glucuronide-conjugate of 3-methoxy-acetaminophen; D-glucose; D-gluconate; D-glucarate(2-); D-glucuronate; L-glutamine; Galantamine; Galantamine Glucuronide; L-glutamate; Glycine; Glycyl-L-asparagine; Glycyl-L-aspartate; glycine betaine; Glycerol; Glycerol 3-phosphate; glycolate; Gly-Cys; Glycyl-L-glutamine; Glycyl-L-glutamate; Glycylleucine; Glycyl-L-methionine; Glycylphenylalanine; Glycylproline; Glycyl-L-tyrosine; Gemfibrozil; Gemfibrozil 1-O-Beta-Glucuronide; Gemfibrozil M1 (4-Ring Hydroxylated Metabolite); Gemfibrozil M2 (Benzyl Alcohol Metabolite); Gemfibrozil M3 (Benzoic Acid Metabolite).
Boundary reactions, extracellular space, both ways: M3 Glucuronide; M2 Glucuronide; M1 Glucuronide; Guanosine; glucuronide-thiomethyl-acetaminophen conjugate; proton; Hydrogen; Water; Hexadecanoate (n-C16:0); hexanesulfonate; Hg2+; L-histidine; Hesperetin; Hesperetin 3,7-Diglucuronide; Hesperetin 3-O-Glucuronide (Aglycone Of Hesperidin); Hesperetin 3-O-Sulfate; Hesperetin 3-O-Glucuronide 7-Sulfate; Hesperetin 7-O-Glucuronide (Aglycone Of Hesperidin); Hesperetin 7-O-Sulfate; Hesperetin 7-O-Glucuronide 3-Sulfate; Hypoxanthine; ibuprofen-S; ibuprofen acyl glucuronide; L-Idonate; L-isoleucine; Indomethacin; Indomethacin Glucuronide; indole-3-acetate; Indole; Inosine; Indinavir; Indanyl Glucuronide M1; Isethionic acid; Isoniazid; Isosorbide 5-Mononitrate; Isosorbide 5-Mononitrate 2-Beta-D-Glucuronide; potassium; Ketoprofen (2-(3-Benzoylphenyl)Propionic Acid); Ketoprofen Glucuronide; D-lactate; L-lactate; Lactulose; Lactose; L-leucine; Losartan-E3174/ losartan-M6; Losartan; Losartan-N1-glucuronide; Losartan-M4 (glucuronide derivative); Losartan-N2-glucuronide / Losartan-M7; L-lysine; L-malate; Maltose; Maltohexaose; maltotriose; D-Mannose; D-Mannose 6-phosphate; mannotriose (beta-1,4); Midazolam; Midazolam Glucuronide; Midazolam-Glucuronide; methanol; D-Methionine; L-methionine; L-methionyl-L-alanine; L-methionine-R-sulfoxide; L-Methionine Sulfoxide; magnesium; Misonidazole; Misonidazole Glucuronide; Mn2+; D-Mannitol; 3-(n-Morpholino)Propanesulfonic Acid; Menaquinone 7; Menaquinone 8; Morphine; Morphine 3-Glucuronide; Morphine 6-Glucuronide; methanesulfonate; Metronidazole; Metronidazole Beta-D-Glucuronide; Sodium; Nicotinate; Nicotinamide; Ammonium; NMN; Nitrite; Nitrate; Nisoldipine (M5); Nisoldipine (M5) Glucuronide; Norverapamil; Norverapamil Glucuronide; O2; octadecanoate (n-C18:0); O-Desmethylepigalantamine; O-Desmethylepigalantamine Glucuronide; O-Desmethylgalantamine; O-Desmethylgalantamine Glucuronide; Etravarine Monohydroxylated (M1, M2, M3); Etravarine Monohydroxylated Glucuronide (M7); P-Hydroxyphenobarbital; Phenobarbital O-Glucuronide; Ornithine; oxalate(2-); phenylacetate; Lead; p-Cresol; L-phenylalanine; Protoheme; p-hydroxyphenylpropionic acid; 3-(3-Hydroxyphenyl)Propionate Glucuronide; Phenacetin Glucuronide; hydrogenphosphate; Pimelate; (R)-Pantothenate; Propionate; Diphosphate; Phenylpropanoate; L-proline; Probenecid; Probenecid Acyl Beta-D-Glucuronide; Prontosil; Prontosil Glucuronide; Propranolol; Propranolol Glucuronide; Paroxetine Mi; Paroxetine Mii; Paroxetine Mii Glucuronide; Paroxetine Mi Glucuronide; Putrescine; pitavastatin; pitavastatin-glucuronide; pravastatin; pravastatin glucuronide; Pyridoxamine; Pyridoxal; Pyridoxine; R406; Lactam N-Glucuronide Of R406; R529; Glucuronide R529; R788 (Fostamatinib); Regorafenib; regorafenib-N-ß-glucuronide; Repaglinide; Repaglinide Acyl-Beta-D-Glucuronide; D-ribose; Riboflavin; L-Rhamnose; SKF 104557 (N-Despropyl Ropinirole); SKF 104557 Carbamyl Glucuronide.
Boundary reactions, extracellular space, both ways: SKF 96990; SKF 96990 Glucuronide; Hydroxy Ropinirole; SKF 89124 Glucuronide; rosuvastatin; rosuvastatin-glucuronide; Salicin; Sb-611855 (Intermediate Of M3); Sb_Y (Intermediate Of M4); D-glucitol; SCH 488128; SCH 57871; SCH 57871 Glucuronide; selenate; selenite; D-serine; L-serine; Nw 1689 (N-Dealkylated Safinamide); Nw 1689 Acyl Glucuronide; Sulfathiazole; Sulfathiazole Glucuronide; Siroheme; simvastatin-acyl-glucuronide; 2-Sulfamoylacetylphenol; 2-Sulfamoylacetylphenol Glucuronide; simvastatin dihydroxy acid form; SN-38; SN38 glucuronide; sulfate; Spermidine; Sulfinpyrazone; Sulfinpyrazone Glucuronide; Sulfinpyrazone Sulfone; Sulfinpyrazone Sulfone Glucuronide; Sitagliptin; Sitagliptin M3 (Ether Glucuronide Conjugate Of A Hydroxylated Derivative); Sitagliptin M4 (N-Carbomyl Glucuronide Conjugate); Stachyose; Succinate; Sucrose; sulfoacetate; D-Tagaturonate; N-(2-Methyl-3-Chlorophenyl)-Anthranilic Acid; Taurine; taurocholate; taurochenodeoxycholate; Taurodeoxycholic acid; Troglitazone; Troglitazone Glucuronide; 5,6,7,8-Tetrahydrofolate; Thiamin; L-threonine; thiomethyl-sulphoxide-conjugate-acetaminophen; Thymidine; Tolfenamic Acid; Tolfenamic Acid 1A; Tolfenamic Acid 1B; Tolfenamic Acid 1X; Tolfenamic Acid 2; Tolfenamic Acid 2A; Tolfenamic Acid 3; Tolfenamic Acid 4; N-(2-Hydroxymethyl-3-Chlorophenyl)-Anthranilic Acid; N-(2-Hydroxymethyl-3-Chloro-4-Hydroxyphenyl)-Anthranilic Acid; N-(2-Formyl-3-Chlorophenyl) Anthranilic Acid; N-(2-Methyl-3- Chloro-4-Hydroxyphenyl)-Anthranilic Acid; Tolfenamic Acid M4A; N-(2-Methyl-3-Chloro-5-Hydroxyphenyl)-Anthranilic Acid; Tolfenamic Acid M5A; Tolfenamic Acid M5B; N-(2-Carboxy-3-Chlorophenyl)-Anthranilic Acid; N-(2-Methyl-3-Chloro-4-Metoxyphenyl)-Anthranilic Acid; Telmisartan; Telmisartan Glucuronide; trimethylamine; thiomethyl-conjugate-acetaminophen; Trimethylamine N-oxide; Tolcapone; Tolcapone N-Acetyl Amino Metabolite; Tolcapone N-Acetyl Amino Glucuronide; Tolcapone Amine Derivative; Tolcapone Amine Glucuronide; Tolcapone 3-Beta-D-Glucuronide; Tempol 1-O-Glucuronide And 4-O-Glucoside; Tempol 4-O-Glucoside; Tempol 4-O-Glucuronide; Tempol Hydroxylamine; Trehalose; L-tryptophan; thiomethyl-sulphoxide-acetaminophen-glucuronide; thiosulfate(2-); tetradecanoate (n-C14:0); L-tyrosine; uracil; Uridine; L-valine; Xanthine; xanthosine; aldehydo-D-xylose; Zinc.

Genes: WP_000059111.1, WI1_RS04585, WI1_RS04070, WP_001281253.1, WI1_RS11850, WI1_RS17655, WP_001304419.1, WI1_RS16660, WI1_RS08110, WI1_RS20500, WI1_RS08195, WP_000783645.1, WI1_RS07920, WP_000918811.1, WI1_RS04590, WI1_RS19705, WI1_RS03190, WI1_RS02455, WP_001298010.1, WI1_RS04600, WI1_RS21710, WI1_RS11045, WI1_RS12420, WI1_RS02920, WP_000004425.1, WI1_RS06805, WI1_RS10620, WI1_RS01420, WI1_RS15100, WI1_RS07090, WI1_RS06770, WI1_RS10215, WI1_RS01695, WI1_RS02910, WI1_RS05395, WI1_RS09945, WI1_RS00645, WI1_RS14705, WI1_RS03185, WI1_RS21345, WI1_RS19695, WI1_RS20240, WI1_RS18395, WI1_RS04580, WI1_RS06525, WI1_RS13720, WI1_RS14690, WI1_RS06645, WI1_RS06655, WI1_RS01710, WI1_RS05400, WI1_RS06715, WI1_RS06755, WI1_RS14695, WI1_RS06660, WI1_RS06680, WI1_RS08980, WI1_RS02065, WI1_RS21785, WI1_RS06750, WI1_RS06725, WI1_RS06530, WI1_RS06760, WI1_RS06720, WI1_RS06670, WI1_RS06700, WI1_RS06695, WI1_RS06690, WI1_RS11105, WI1_RS07280, WI1_RS07095, WI1_RS07925, WI1_RS06665, WI1_RS06650, WI1_RS04985, WI1_RS07275, WI1_RS06640, WI1_RS14700, WI1_RS21350, WI1_RS06745, WI1_RS06710, WI1_RS06340, WI1_RS06675, WI1_RS00635, WI1_RS14710, WI1_RS10200, WI1_RS02915, WI1_RS06735, WI1_RS06705, WI1_RS06730, WI1_RS07380, WI1_RS01700, WI1_RS06685, WI1_RS17705, WI1_RS06635, WI1_RS21690, WI1_RS13670, WI1_RS18560, WI1_RS04980, WI1_RS02905, WI1_RS07915, WP_000437380.1, WI1_RS06765, WI1_RS11415, WI1_RS07970, WI1_RS10210, WP_000239730.1, WI1_RS04575, WP_001031057.1, WI1_RS07360, WI1_RS02900, WI1_RS10385